Riboflavin metabolism in an organism or community that the file does not name
Subsystem of MEint1719 (celawson87/reverseEcology), a genome-scale metabolic model of an organism or community that the file does not name. It holds 8 reactions and 5 genes.
The model file names no subsystems; reactions are grouped by the subsystem or pathway that their identifiers have in BiGG, VMH, KEGG or MetaCyc, so a group may be only a fragment of its pathway.

1. 5-amino-6-(5-phosphoribitylamino)uracil:NADP+ 1'-oxidoreductase, EC 1.1.1.193
   NADP + 5-Amino-6--5-phosphoribitylaminouracil <-> NADPH + H+ + 5-Amino-6--5-phosphoribosylaminouracil  (cytosol)
   Genes: MEint1719_CDS_451

2. GTP 7,8-8,9-dihydrolase (pyrophosphate-forming), EC 3.5.4.25
   3 H2O + GTP -> PPi + Formate + H+ + 2,5-Diamino-6-(5'-phosphoribosylamino)-4-pyrimidineone  (cytosol)
   Genes: MEint1719_CDS_450

3. 2,5-Diamino-6-hydroxy-4-(5-phosphoribosylamino)-pyrimidine, EC 3.5.4.26
   H2O + H+ + 2,5-Diamino-6-(5'-phosphoribosylamino)-4-pyrimidineone -> NH3 + 5-Amino-6--5-phosphoribosylaminouracil  (cytosol)
   Genes: MEint1719_CDS_451 and MEint1719_CDS_451

4. 3,4-Dihydroxy-2-butanone 4-phosphate synthase, EC 4.1.99.12
   D-Ribulose5-phosphate -> Formate + H+ + 3-4-dihydroxy-2-butanone4-phosphate  (cytosol)
   Genes: MEint1719_CDS_450 and MEint1719_CDS_450

5. 6,7-Dimethyl-8-(1-D-ribityl)lumazine:6,7-dimethyl-8-(1-D-ribityl), EC 2.5.1.78
   4--1-D-Ribitylamino-5-aminouracil + 3-4-dihydroxy-2-butanone4-phosphate <-> 2 H2O + Phosphate + H+ + 6-7-Dimethyl-8--1-D-ribityllumazine  (cytosol)
   Genes: MEint1719_CDS_449

6. 6,7-Dimethyl-8-(1-D-ribityl)lumazine:6,7-dimethyl-8-(1-D-ribityl), EC 2.5.1.9
   2 6-7-Dimethyl-8--1-D-ribityllumazine -> Riboflavin + 4--1-D-Ribitylamino-5-aminouracil  (cytosol)
   Genes: MEint1719_CDS_1301

7. ATP:riboflavin 5'-phosphotransferase, EC 2.7.1.26
   ATP + Riboflavin <-> ADP + FMN  (cytosol)
   Genes: MEint1719_CDS_1298 and MEint1719_CDS_1298

8. ATP:FMN adenylyltransferase, EC 2.7.7.2
   ATP + FMN -> PPi + FAD  (cytosol)
   Genes: MEint1719_CDS_1298 and MEint1719_CDS_1298